Cardiolipin Biosynthesis CL(14:0/15:0/24:0/25:0) (PW201177)

Organism: Homo sapiens
Category: Metabolic

Summary
Cardiolipin (CL) is an important component of the inner mitochondrial membrane where it constitutes about 20% of the total lipid composition. It is essential for the optimal function of numerous enzymes that are involved in mitochondrial energy metabolism (Wikipedia). Cardiolipin biosynthesis occurs mainly in the mitochondria, but there also exists an alternative synthesis route for CDP-diacylglycerol that takes place in the endoplasmic reticulum. This second route may supplement this pathway. All membrane-localized enzymes are coloured dark green in the image. First, dihydroxyacetone phosphate (or glycerone phosphate) from glycolysis is used by the cytosolic enzyme glycerol-3-phosphate dehydrogenase [NAD(+)] to synthesize sn-glycerol 3-phosphate. Second, the mitochondrial outer membrane enzyme glycerol-3-phosphate acyltransferase esterifies an acyl-group to the sn-1 position of sn-glycerol 3-phosphate to form 1-acyl-sn-glycerol 3-phosphate (lysophosphatidic acid or LPA). Third, the enzyme 1-acyl-sn-glycerol-3-phosphate acyltransferase converts LPA into phosphatidic acid (PA or 1,2-diacyl-sn-glycerol 3-phosphate) by esterifying an acyl-group to the sn-2 position of the glycerol backbone. PA is then transferred to the inner mitochondrial membrane to continue cardiolipin synthesis. Fourth, magnesium-dependent phosphatidate cytidylyltransferase catalyzes the conversion of PA into CDP-diacylglycerol. Fifth, CDP-diacylglycerol--glycerol-3-phosphate 3-phosphatidyltransferase synthesizes phosphatidylglycerophosphate (PGP). Sixth, phosphatidylglycerophosphatase and protein-tyrosine phosphatase dephosphorylates PGP to form phosphatidylglycerol (PG). Last, cardiolipin synthase catalyzes the synthesis of cardiolipin by transferring a phosphatidyl group from a second CDP-diacylglycerol to PG. It requires a divalent metal cation cofactor.

References
PMID 16678169, PMID 21173190, PMID 22409430, PMID 16460752